One subsystem of 585528.15 (emmamglass/Gardnerella_Pangenome), a genome-scale metabolic model of Gardnerella vaginalis ATCC 14018 = JCM 11026: 7 reactions and 9 genes.
The model file names no subsystems; reactions are grouped by the subsystem or pathway that their identifiers have in BiGG, VMH, KEGG or MetaCyc, so a group may be only a fragment of its pathway.
Identifiers like ctet:BN906_02139 are KEGG genes, often of other species, which seem to stand in for this genome's matching genes.

1. Phosphatidylglycerol:Membrane-Derived-Oligosaccharide-D-Glucose Glycerophosphotransferase, EC 2.7.8.20
   Diglucosyl-diacylglycerol + Phosphatidylglycerol ⇌ Glycerophosphoglycoglycerolipid + 1,2-Diacyl-sn-glycerol  (cytosol)
   Genes: ctet:BN906_02139

2. ATP:1,2-diacylglycerol 3-phosphotransferase, EC 2.7.1.107
   1,2-Diacyl-sn-glycerol + ATP ⇌ 1,2-diacyl-sn-glycerol 3-phosphate + ADP + H+  (cytosol)
   Genes: bdn:BBDE_0462 or apr:Apre_0330

3. Acyl-Coa:1-Acyl-Sn-Glycerol-3-Phosphate 2-O-Acyltransferase, EC 2.3.1.51
   CoA + 2 H+ + 1,2-diacyl-sn-glycerol 3-phosphate ⇌ 1-Acyl-sn-glycerol 3-phosphate + Acyl-CoA  (cytosol)
   Genes: gvg:HMPREF0421_20601 or asla:NCTC11923_01548

4. Diacylglycerol Acylhydrolase, EC 3.1.1.3, 3.1.1.79
   H2O + 1,2-Diacyl-sn-glycerol ⇌ Carboxylic acid + Glyceride + H+  (cytosol)
   Genes: pbw:D172_005850

5. UDPglucose:1,2-diacylglycerol 3-D-glucosyltransferase, EC 2.4.1.157, 2.4.1.336
   UDP-glucose + 1,2-Diacyl-sn-glycerol ⇌ Glcbeta1->3acyl2Gro + UDP  (cytosol)
   Genes: gvg:HMPREF0421_20434

6. Sn-Glycerol-3-Phosphate Phosphohydrolase, EC 3.1.3.21
   Glycerol-3-phosphate + H2O → Glycerol + Phosphate  (cytosol)
   Genes: gvg:HMPREF0421_20592 or goq:ACH46_11765

7. Triacylglycerol acylhydrolase, EC 3.1.1.3
   Triglyceride + H2O ⇌ 1,2-Diacyl-sn-glycerol + Fatty acid + H+  (cytosol)
   Genes: pbw:D172_005850

Genes: bdn:BBDE_0462, apr:Apre_0330, ctet:BN906_02139, gvg:HMPREF0421_20601, asla:NCTC11923_01548, gvg:HMPREF0421_20592, goq:ACH46_11765, pbw:D172_005850, gvg:HMPREF0421_20434

Subsystem: Glycerolipid metabolism